One subsystem of Roseburia intestinalis L1 82 (maitevs/proyecto_redes), a genome-scale metabolic model of Roseburia intestinalis: 139 reactions and 19 genes.
The model file names no subsystems; reactions are grouped by the subsystem or pathway that their identifiers have in BiGG, VMH, KEGG or MetaCyc, so a group may be only a fragment of its pathway.

1. Lysophospholipase L1 (2-acylglycerophosphoethanolamine, n-C12:0)
   1-Didecanoylglycerophosphoethanolamine (C12:0 Pe) + Water => Laurate + Sn-Glycero-3-phosphoethanolamine + Proton  (cytosol)
   Genes: 536231_5_peg_1792 or 536231_5_peg_381

2. Glycerophosphodiester phosphodiesterase (Glycerophosphoethanolamine), EC 3.1.4.2, 3.1.4.46
   Sn-Glycero-3-phosphoethanolamine + Water => Ethanolamine + Glycerol 3-phosphate + Proton  (cytosol)
   Genes: 536231_5_peg_1793

3. Glycerol-3-phosphate acyltransferase (C12:0), EC 2.3.1.15
   Dodecanoyl-ACP (n-C12:0ACP) + Glycerol 3-phosphate => 1-Dodecanoyl-Glycero-3-Phosphate + Acyl carrier protein  (cytosol)
   Genes: (536231_5_peg_1123 and 536231_5_peg_3052) or (536231_5_peg_3052 and 536231_5_peg_3505)

4. 2-methylbutanoyl-CoA[acyl-carrier-protein] transferase
   (R)2-methylbutyrylCoA + Acyl carrier protein <=> 2-methylbutanoyl-ACP,2-methylbutyryl-ACP + Coenzyme A  (cytosol)
   Genes: 536231_5_peg_155

5. 14-methyl-hexa-decanoyl-ACP[acyl-carrier-protein] transferase
   14-methyl-hexa-decanoyl-ACP + Coenzyme A <=> Acyl carrier protein + Fa12coa,Anteiso-C17:0 CoA Anteisoheptadecanoyl-CoA  (cytosol)
   Genes: 536231_5_peg_155

6. 12-methyl-tetra-decanoyl-ACP[acyl-carrier-protein] transferase
   12-methyl-tetra-decanoyl-ACP + Coenzyme A <=> Acyl carrier protein + Fa4coa,Anteiso-C15:0 CoA Anteisopentadecanoyl-CoA  (cytosol)
   Genes: 536231_5_peg_155

7. 2-methylpropionyl-CoA[acyl-carrier-protein] transferase
   Acyl carrier protein + Isobutylyrl-CoA <=> 2-methylpropionyl-ACP,isobutyryl-ACP + Coenzyme A  (cytosol)
   Genes: 536231_5_peg_155

8. 14-methyl-pentadecanoyl-ACP[acyl-carrier-protein] transferase
   14-methyl-pentadecanoyl-ACP + Coenzyme A <=> Acyl carrier protein + Fa6coa,Iso-C16:0 CoA Isohexadecanoyl-CoA  (cytosol)
   Genes: 536231_5_peg_155

9. 15-methyl-hexa-decanoyl-ACP[acyl-carrier-protein] transferase
   15-methyl-hexa-decanoyl-ACP + Coenzyme A <=> Acyl carrier protein + Fa11coa, Iso-C17:0 CoA Isoheptadecanoyl-CoA  (cytosol)
   Genes: 536231_5_peg_155

10. 13-methyl-tetra-decanoyl-ACP[acyl-carrier-protein] transferase
   13-methyl-tetra-decanoyl-ACP + Coenzyme A <=> Acyl carrier protein + Fa3coa,Iso-C15:0 CoA Isopentadecanoyl-CoA  (cytosol)
   Genes: 536231_5_peg_155

11. 12-methyl-tridecanoyl-ACP[acyl-carrier-protein] transferase
   12-methyl-tridecanoyl-ACP + Coenzyme A <=> Acyl carrier protein + Fa1coa,Iso-C14:0 CoA Isotetradecanoyl-CoA  (cytosol)
   Genes: 536231_5_peg_155

12. 3-methylbutanoyl-CoA[acyl-carrier-protein] transferase
   Acyl carrier protein + Isovaleryl-CoA <=> 3-methylbutanoyl-ACP,isovaleryl-ACP + Coenzyme A  (cytosol)
   Genes: 536231_5_peg_155

13. Hexadecanoyl-ACP[acyl-carrier-protein] transferase
   Coenzyme A + Palmitoyl-ACP (n-C16:0ACP) <=> Acyl carrier protein + Palmityl-CoA  (cytosol)
   Genes: 536231_5_peg_155

14. Stearyl-ACP[acyl-carrier-protein] transferase
   Coenzyme A + Octadecanoyl-ACP (n-C18:0ACP) <=> Acyl carrier protein + Stearoyl-CoA (n-C18:0CoA)  (cytosol)
   Genes: 536231_5_peg_155

15. Tetradecanoyl-ACP[acyl-carrier-protein] transferase
   Coenzyme A + Myristoyl-ACP (n-C14:0ACP) <=> Acyl carrier protein + Tetradecanoyl-CoA (n-C14:0CoA)  (cytosol)
   Genes: 536231_5_peg_155

16. Myristoyl-1-acylglycerol-3-phosphate O-acyltransferase
   1-tetradecanoyl-sn-glycerol 3-phosphate + Tetradecanoyl-CoA (n-C14:0CoA) => Coenzyme A + 1,2-ditetradecanoyl-sn-glycerol 3-phosphate  (cytosol)
   Genes: 536231_5_peg_1116 or 536231_5_peg_2895

17. CDP-diacylglycerol synthetase (n-C14:0), EC 2.7.7.41
   CTP + Proton + 1,2-ditetradecanoyl-sn-glycerol 3-phosphate => CDP-1,2-ditetradecanoylglycerol + Diphosphate  (cytosol)
   Genes: 536231_5_peg_3369

18. Phosphatidylglycerol synthase (n-C14:0)
   CDP-1,2-ditetradecanoylglycerol + Glycerol 3-phosphate => CMP + Proton + Phosphatidylglycerophosphate (ditetradecanoyl, n-C14:0)  (cytosol)
   Genes: 536231_5_peg_829

19. Phosphatidylglycerol phosphate phosphatase (n-C14:0)
   Water + Phosphatidylglycerophosphate (ditetradecanoyl, n-C14:0) => Phosphatidylglycerol (ditetradecanoyl, n-C14:0) + Hydrogenphosphate  (cytosol)
   Genes: 536231_5_peg_692

20. Myristoyl-cardiolipin synthase
   2 Phosphatidylglycerol (ditetradecanoyl, n-C14:0) <=> Cardiolipin (tetratetradecanoyl, n-C14:0) + Glycerol  (cytosol)
   Genes: 536231_5_peg_2638 or 536231_5_peg_2719 or 536231_5_peg_2976 or 536231_5_peg_2984

21. Palmitoyl-cardiolipin synthase
   2 Phosphatidylglycerol (dihexadecanoyl, n-C16:0) <=> Cardiolipin (tetrahexadecanoyl, n-C16:0) + Glycerol  (cytosol)
   Genes: 536231_5_peg_2638 or 536231_5_peg_2719 or 536231_5_peg_2976 or 536231_5_peg_2984

22. Stearoyl-cardiolipin synthase
   2 Phosphatidylglycerol (dioctadecanoyl, n-C18:0) <=> Cardiolipin (tetraoctadecanoyl, n-C18:0) + Glycerol  (cytosol)
   Genes: 536231_5_peg_2638 or 536231_5_peg_2719 or 536231_5_peg_2976 or 536231_5_peg_2984

23. Anteisopentadecanoyl-cardiolipin synthase
   2 Phosphatidylglycerol (12-methyl-tetradecanoyl, anteiso-C15) <=> Cardiolipin (12-methyl-tetradecanoyl, anteiso-C15) + Glycerol  (cytosol)
   Genes: 536231_5_peg_2638 or 536231_5_peg_2719 or 536231_5_peg_2976 or 536231_5_peg_2984

24. Anteisoheptadecanoyl-cardiolipin synthase
   2 Phosphatidylglycerol (14-methyl-hexadecanoyl, anteiso-C17) <=> Cardiolipin (14-methyl-hexadecanoyl, anteiso-C17) + Glycerol  (cytosol)
   Genes: 536231_5_peg_2638 or 536231_5_peg_2719 or 536231_5_peg_2976 or 536231_5_peg_2984

25. Isotetradecanoyl-cardiolipin synthase
   2 Phosphatidylglycerol (12-methyltridecanoyl, iso-C14) <=> Cardiolipin (12-methyl-tridecanoyl, iso-C14) + Glycerol  (cytosol)
   Genes: 536231_5_peg_2638 or 536231_5_peg_2719 or 536231_5_peg_2976 or 536231_5_peg_2984

26. Isopentadecanoyl-cardiolipin synthase
   2 Phosphatidylglycerol (13-methyltetradecanoyl, iso-C15) <=> Cardiolipin (13-methyl-tetradecanoyl, iso-C15) + Glycerol  (cytosol)
   Genes: 536231_5_peg_2638 or 536231_5_peg_2719 or 536231_5_peg_2976 or 536231_5_peg_2984

27. Isohexadecanoyl-cardiolipin synthase
   2 Phosphatidylglycerol (14-methylpentadecanoyl, iso-C16) <=> Cardiolipin (14-methyl-pentadecanoyl, iso-C16) + Glycerol  (cytosol)
   Genes: 536231_5_peg_2638 or 536231_5_peg_2719 or 536231_5_peg_2976 or 536231_5_peg_2984

28. Isoheptadecanoyl-cardiolipin synthase
   2 Phosphatidylglycerol (15-methyl-hexadecanoyl, iso-C17) <=> Cardiolipin (15-methyl-hexadecanoyl, iso-C17) + Glycerol  (cytosol)
   Genes: 536231_5_peg_2638 or 536231_5_peg_2719 or 536231_5_peg_2976 or 536231_5_peg_2984

29. Stearoyl-1-acylglycerol-3-phosphate O-acyltransferase
   1-octadecanoyl-sn-glycerol 3-phosphate + Stearoyl-CoA (n-C18:0CoA) => Coenzyme A + 1,2-dioctadecanoyl-sn-glycerol 3-phosphate  (cytosol)
   Genes: 536231_5_peg_1116 or 536231_5_peg_2895

30. CDP-diacylglycerol synthetase (n-C18:0), EC 2.7.7.41
   CTP + Proton + 1,2-dioctadecanoyl-sn-glycerol 3-phosphate => CDP-1,2-dioctadecanoylglycerol + Diphosphate  (cytosol)
   Genes: 536231_5_peg_3369

31. Phosphatidylglycerol synthase (n-C18:0), EC 2.7.8.5
   CDP-1,2-dioctadecanoylglycerol + Glycerol 3-phosphate => CMP + Proton + Phosphatidylglycerophosphate (dioctadecanoyl, n-C18:0)  (cytosol)
   Genes: 536231_5_peg_829

32. Phosphatidylglycerol phosphate phosphatase (n-C18:0), EC 3.1.3.27
   Water + Phosphatidylglycerophosphate (dioctadecanoyl, n-C18:0) => Phosphatidylglycerol (dioctadecanoyl, n-C18:0) + Hydrogenphosphate  (cytosol)
   Genes: 536231_5_peg_692

33. Palmitoyl-1-acylglycerol-3-phosphate O-acyltransferase
   1-hexadecanoyl-sn-glycerol 3-phosphate + Palmityl-CoA => Coenzyme A + Phosphatidate-Bile-Pc-Pool  (cytosol)
   Genes: 536231_5_peg_1116 or 536231_5_peg_2895

34. CDP-diacylglycerol synthetase (n-C16:0), EC 2.7.7.41
   CTP + Proton + Phosphatidate-Bile-Pc-Pool => CDP-1,2-dihexadecanoylglycerol + Diphosphate  (cytosol)
   Genes: 536231_5_peg_3369

35. Phosphatidylglycerol synthase (n-C16:0), EC 2.7.8.5
   CDP-1,2-dihexadecanoylglycerol + Glycerol 3-phosphate => CMP + Proton + Phosphatidylglycerophosphate (dihexadecanoyl, n-C16:0)  (cytosol)
   Genes: 536231_5_peg_829

36. Phosphatidylglycerol phosphate phosphatase (n-C16:0), EC 3.1.3.27
   Water + Phosphatidylglycerophosphate (dihexadecanoyl, n-C16:0) => Phosphatidylglycerol (dihexadecanoyl, n-C16:0) + Hydrogenphosphate  (cytosol)
   Genes: 536231_5_peg_692

37. Isotetradecanoyl-1-acylglycerol-3-phosphate O-acyltransferase
   1-isotetradecanoyl-sn-glycerol 3-phosphate (12-methyl-tridecanoyl, iso-C14) + Fa1coa,Iso-C14:0 CoA Isotetradecanoyl-CoA => Coenzyme A + Proton + 1,2-diisotetradecanoyl-sn-glycerol 3-phosphate (12-methyl-tridecanoyl, iso-C14)  (cytosol)
   Genes: 536231_5_peg_1116 or 536231_5_peg_2895

38. Isotetradecanoyl-phosphatidate cytidylyltransferase
   CTP + Proton + 1,2-diisotetradecanoyl-sn-glycerol 3-phosphate (12-methyl-tridecanoyl, iso-C14) => CDP-1,2-diisotetradecanoylglycerol (12-methyl-tridecanoyl, iso-C14) + Diphosphate  (cytosol)
   Genes: 536231_5_peg_3369

39. Isotetradecanoyl-CDPdiacylglycerolsn-glycerol-3-phosphate 3-phosphatidyltransferase
   CDP-1,2-diisotetradecanoylglycerol (12-methyl-tridecanoyl, iso-C14) + Glycerol 3-phosphate => CMP + Proton + Phosphatidylglycerophosphate (12-methyltridecanoyl, iso-C14)  (cytosol)
   Genes: 536231_5_peg_829

40. Isotetradecanoyl-Phosphatidylglycerophosphate phosphohydrolase
   Water + Phosphatidylglycerophosphate (12-methyltridecanoyl, iso-C14) => Phosphatidylglycerol (12-methyltridecanoyl, iso-C14) + Hydrogenphosphate  (cytosol)
   Genes: 536231_5_peg_692

41. Isotetradecanoyl-glycerol-3-phosphate O-acyltransferase
   Glycerol 3-phosphate + Proton + Fa1coa,Iso-C14:0 CoA Isotetradecanoyl-CoA => 1-isotetradecanoyl-sn-glycerol 3-phosphate (12-methyl-tridecanoyl, iso-C14) + Coenzyme A  (cytosol)
   Genes: (536231_5_peg_1123 and 536231_5_peg_3052) or (536231_5_peg_3052 and 536231_5_peg_3505)

42. Isopentadecanoyl-1-acylglycerol-3-phosphate O-acyltransferase
   1-isopentadecanoyl-sn-glycerol 3-phosphate (13-methyl-tetradecanoyl, iso-C15) + Fa3coa,Iso-C15:0 CoA Isopentadecanoyl-CoA => Coenzyme A + Proton + 1,2-diisopentadecanoyl-sn-glycerol 3-phosphate (13-methyl-tetradecanoyl, iso-C15)  (cytosol)
   Genes: 536231_5_peg_1116 or 536231_5_peg_2895

43. Isopentadecanoyl-phosphatidate cytidylyltransferase
   CTP + Proton + 1,2-diisopentadecanoyl-sn-glycerol 3-phosphate (13-methyl-tetradecanoyl, iso-C15) => CDP-1,2-diisopentadecanoylglycerol (13-methyl-tetradecanoyl, iso-C15) + Diphosphate  (cytosol)
   Genes: 536231_5_peg_3369

44. Isopentadecanoyl-CDPdiacylglycerolsn-glycerol-3-phosphate 3-phosphatidyltransferase
   CDP-1,2-diisopentadecanoylglycerol (13-methyl-tetradecanoyl, iso-C15) + Glycerol 3-phosphate => CMP + Proton + Phosphatidylglycerophosphate (13-methyltetradecanoyl, iso-C15)  (cytosol)
   Genes: 536231_5_peg_829

45. Isopentadecanoyl-Phosphatidylglycerophosphate phosphohydrolase
   Water + Phosphatidylglycerophosphate (13-methyltetradecanoyl, iso-C15) => Phosphatidylglycerol (13-methyltetradecanoyl, iso-C15) + Hydrogenphosphate  (cytosol)
   Genes: 536231_5_peg_692

46. Isopentadecanoyl-glycerol-3-phosphate O-acyltransferase
   Glycerol 3-phosphate + Proton + Fa3coa,Iso-C15:0 CoA Isopentadecanoyl-CoA => 1-isopentadecanoyl-sn-glycerol 3-phosphate (13-methyl-tetradecanoyl, iso-C15) + Coenzyme A  (cytosol)
   Genes: (536231_5_peg_1123 and 536231_5_peg_3052) or (536231_5_peg_3052 and 536231_5_peg_3505)

47. Isoheptadecanoyl-1-acylglycerol-3-phosphate O-acyltransferase
   1-isoheptadecanoyl-sn-glycerol 3-phosphate (15-methyl-hexadecanoyl, iso-C17) + Fa11coa, Iso-C17:0 CoA Isoheptadecanoyl-CoA => Coenzyme A + 1,2-diisoheptadecanoyl-sn-glycerol 3-phosphate (15-methyl-hexadecanoyl, iso-C17)  (cytosol)
   Genes: 536231_5_peg_1116 or 536231_5_peg_2895

48. Isoheptadecanoyl-phosphatidate cytidylyltransferase
   CTP + Proton + 1,2-diisoheptadecanoyl-sn-glycerol 3-phosphate (15-methyl-hexadecanoyl, iso-C17) => CDP-1,2-diisoheptadecanoylglycerol (15-methyl-hexadecanoyl, iso-C17) + Diphosphate  (cytosol)
   Genes: 536231_5_peg_3369

49. Isoheptadecanoyl-CDPdiacylglycerolsn-glycerol-3-phosphate 3-phosphatidyltransferase
   CDP-1,2-diisoheptadecanoylglycerol (15-methyl-hexadecanoyl, iso-C17) + Glycerol 3-phosphate => CMP + Proton + Phosphatidylglycerophosphate (15-methyl-hexadecanoyl, iso-C17)  (cytosol)
   Genes: 536231_5_peg_829

50. Isoheptadecanoyl-Phosphatidylglycerophosphate phosphohydrolase
   Water + Phosphatidylglycerophosphate (15-methyl-hexadecanoyl, iso-C17) => Phosphatidylglycerol (15-methyl-hexadecanoyl, iso-C17) + Hydrogenphosphate  (cytosol)
   Genes: 536231_5_peg_692

51. Isoheptadecanoyl-glycerol-3-phosphate O-acyltransferase
   Glycerol 3-phosphate + Fa11coa, Iso-C17:0 CoA Isoheptadecanoyl-CoA => 1-isoheptadecanoyl-sn-glycerol 3-phosphate (15-methyl-hexadecanoyl, iso-C17) + Coenzyme A  (cytosol)
   Genes: (536231_5_peg_1123 and 536231_5_peg_3052) or (536231_5_peg_3052 and 536231_5_peg_3505)

52. Isohexadecanoyl-1-acylglycerol-3-phosphate O-acyltransferase
   1-isohexadecanoyl-sn-glycerol 3-phosphate (14-methyl-pentadecanoyl, iso-C16) + Fa6coa,Iso-C16:0 CoA Isohexadecanoyl-CoA => Coenzyme A + Proton + 1,2-diisohexadecanoyl-sn-glycerol 3-phosphate (14-methyl-pentadecanoyl, iso-C16)  (cytosol)
   Genes: 536231_5_peg_1116 or 536231_5_peg_2895

53. Isohexadecanoyl-phosphatidate cytidylyltransferase
   CTP + Proton + 1,2-diisohexadecanoyl-sn-glycerol 3-phosphate (14-methyl-pentadecanoyl, iso-C16) => CDP-1,2-diisohexadecanoylglycerol (14-methyl-pentadecanoyl, iso-C16) + Diphosphate  (cytosol)
   Genes: 536231_5_peg_3369

54. Isohexadecanoyl-CDPdiacylglycerolsn-glycerol-3-phosphate 3-phosphatidyltransferase
   CDP-1,2-diisohexadecanoylglycerol (14-methyl-pentadecanoyl, iso-C16) + Glycerol 3-phosphate => CMP + Proton + Phosphatidylglycerophosphate (14-methylpentadecanoyl, iso-C16)  (cytosol)
   Genes: 536231_5_peg_829

55. Isohexadecanoyl-Phosphatidylglycerophosphate phosphohydrolase
   Water + Phosphatidylglycerophosphate (14-methylpentadecanoyl, iso-C16) => Phosphatidylglycerol (14-methylpentadecanoyl, iso-C16) + Hydrogenphosphate  (cytosol)
   Genes: 536231_5_peg_692

56. Isohexadecanoyl-glycerol-3-phosphate O-acyltransferase
   Glycerol 3-phosphate + Proton + Fa6coa,Iso-C16:0 CoA Isohexadecanoyl-CoA => 1-isohexadecanoyl-sn-glycerol 3-phosphate (14-methyl-pentadecanoyl, iso-C16) + Coenzyme A  (cytosol)
   Genes: (536231_5_peg_1123 and 536231_5_peg_3052) or (536231_5_peg_3052 and 536231_5_peg_3505)

57. Anteisopentadecanoyl-1-acylglycerol-3-phosphate O-acyltransferase
   1-anteisopentadecanoyl-sn-glycerol 3-phosphate (12-methyl-tetradecanoyl, anteiso-C15) + Fa4coa,Anteiso-C15:0 CoA Anteisopentadecanoyl-CoA => Coenzyme A + Proton + 1,2-dianteisopentadecanoyl-sn-glycerol 3-phosphate (12-methyl-tetradecanoyl, anteiso-C15)  (cytosol)
   Genes: 536231_5_peg_1116 or 536231_5_peg_2895

58. Anteisopentadecanoyl-phosphatidate cytidylyltransferase
   CTP + Proton + 1,2-dianteisopentadecanoyl-sn-glycerol 3-phosphate (12-methyl-tetradecanoyl, anteiso-C15) => CDP-1,2-dianteisopentadecanoylglycerol (12-methyl-tetradecanoyl, anteiso-C15) + Diphosphate  (cytosol)
   Genes: 536231_5_peg_3369

59. Anteisopentadecanoyl-CDPdiacylglycerolsn-glycerol-3-phosphate 3-phosphatidyltransferase
   CDP-1,2-dianteisopentadecanoylglycerol (12-methyl-tetradecanoyl, anteiso-C15) + Glycerol 3-phosphate => CMP + Proton + Phosphatidylglycerophosphate (12-methyl-tetradecanoyl, anteiso-C15)  (cytosol)
   Genes: 536231_5_peg_829

60. Anteisopentadecanoyl-Phosphatidylglycerophosphate phosphohydrolase
   Water + Phosphatidylglycerophosphate (12-methyl-tetradecanoyl, anteiso-C15) => Phosphatidylglycerol (12-methyl-tetradecanoyl, anteiso-C15) + Hydrogenphosphate  (cytosol)
   Genes: 536231_5_peg_692

61. Anteisopentadecanoyl-glycerol-3-phosphate O-acyltransferase
   Fa4coa,Anteiso-C15:0 CoA Anteisopentadecanoyl-CoA + Glycerol 3-phosphate + Proton => 1-anteisopentadecanoyl-sn-glycerol 3-phosphate (12-methyl-tetradecanoyl, anteiso-C15) + Coenzyme A  (cytosol)
   Genes: (536231_5_peg_1123 and 536231_5_peg_3052) or (536231_5_peg_3052 and 536231_5_peg_3505)

62. Anteisoheptadecanoyl-1-acylglycerol-3-phosphate O-acyltransferase
   1-anteisoheptadecanoyl-sn-glycerol 3-phosphate (14-methyl-hexadecanoyl, anteiso-C17) + Fa12coa,Anteiso-C17:0 CoA Anteisoheptadecanoyl-CoA => Coenzyme A + 1,2-dianteisoheptadecanoyl-sn-glycerol 3-phosphate (14-methyl-hexadecanoyl, anteiso-C17)  (cytosol)
   Genes: 536231_5_peg_1116 or 536231_5_peg_2895

63. Anteisoheptadecanoyl-phosphatidate cytidylyltransferase
   CTP + Proton + 1,2-dianteisoheptadecanoyl-sn-glycerol 3-phosphate (14-methyl-hexadecanoyl, anteiso-C17) => CDP-1,2-dianteisoheptadecanoylglycerol (14-methyl-hexadecanoyl, anteiso-C17) + Diphosphate  (cytosol)
   Genes: 536231_5_peg_3369

64. Anteisoheptadecanoyl-CDPdiacylglycerolsn-glycerol-3-phosphate 3-phosphatidyltransferase
   CDP-1,2-dianteisoheptadecanoylglycerol (14-methyl-hexadecanoyl, anteiso-C17) + Glycerol 3-phosphate => CMP + Proton + Phosphatidylglycerophosphate (14-methyl-hexadecanoyl, anteiso-C17)  (cytosol)
   Genes: 536231_5_peg_829

65. Anteisoheptadecanoyl-Phosphatidylglycerophosphate phosphohydrolase
   Water + Phosphatidylglycerophosphate (14-methyl-hexadecanoyl, anteiso-C17) => Phosphatidylglycerol (14-methyl-hexadecanoyl, anteiso-C17) + Hydrogenphosphate  (cytosol)
   Genes: 536231_5_peg_692

66. Anteisoheptadecanoyl-glycerol-3-phosphate O-acyltransferase
   Fa12coa,Anteiso-C17:0 CoA Anteisoheptadecanoyl-CoA + Glycerol 3-phosphate => 1-anteisoheptadecanoyl-sn-glycerol 3-phosphate (14-methyl-hexadecanoyl, anteiso-C17) + Coenzyme A  (cytosol)
   Genes: (536231_5_peg_1123 and 536231_5_peg_3052) or (536231_5_peg_3052 and 536231_5_peg_3505)

67. Lysophospholipase L1 (2-acylglycerophosphotidate, n-C12:0)
   1-Dodecanoyl-Glycero-3-Phosphate + Water => Laurate + Glycerol 3-phosphate + Proton  (cytosol)
   Genes: 536231_5_peg_1792 or 536231_5_peg_381

68. Glycerol-3-phosphate acyltransferase (C14:0), EC 2.3.1.15
   Glycerol 3-phosphate + Myristoyl-ACP (n-C14:0ACP) => 1-tetradecanoyl-sn-glycerol 3-phosphate + Acyl carrier protein  (cytosol)
   Genes: (536231_5_peg_1123 and 536231_5_peg_3052) or (536231_5_peg_3052 and 536231_5_peg_3505)

69. Lysophospholipase L1 (2-acylglycerophosphotidate, n-C14:0)
   1-tetradecanoyl-sn-glycerol 3-phosphate + Water => Glycerol 3-phosphate + Proton + Tetradecanoate (n-C14:0)  (cytosol)
   Genes: 536231_5_peg_1792 or 536231_5_peg_381

70. Glycerol-3-phosphate acyltransferase (C14:1), EC 2.3.1.15
   Glycerol 3-phosphate + Myristelaidyl-ACP => 1-Acylglycerol-3P-7-Tetrade + Acyl carrier protein  (cytosol)
   Genes: (536231_5_peg_1123 and 536231_5_peg_3052) or (536231_5_peg_3052 and 536231_5_peg_3505)

71. Lysophospholipase L1 (2-acylglycerophosphotidate, n-C14:1)
   1-Acylglycerol-3P-7-Tetrade + Water => Glycerol 3-phosphate + Proton + 9E-Tetradecenoic Acid (N-C14:1)  (cytosol)
   Genes: 536231_5_peg_1792 or 536231_5_peg_381

72. Glycerol-3-phosphate acyltransferase (C16:0), EC 2.3.1.15
   Glycerol 3-phosphate + Palmitoyl-ACP (n-C16:0ACP) => 1-hexadecanoyl-sn-glycerol 3-phosphate + Acyl carrier protein  (cytosol)
   Genes: (536231_5_peg_1123 and 536231_5_peg_3052) or (536231_5_peg_3052 and 536231_5_peg_3505)

73. Lysophospholipase L1 (2-acylglycerophosphotidate, n-C16:0)
   1-hexadecanoyl-sn-glycerol 3-phosphate + Water => Glycerol 3-phosphate + Proton + Hexadecanoate (n-C16:0)  (cytosol)
   Genes: 536231_5_peg_1792 or 536231_5_peg_381

74. Glycerol-3-phosphate acyltransferase (C16:1), EC 2.3.1.15
   Glycerol 3-phosphate + Cis-hexadec-9-enoyl-[acyl-carrier protein] (n-C16:1) => 1-(9Z-Hexadecenoyl)-Glycero-3-Phosphate + Acyl carrier protein  (cytosol)
   Genes: (536231_5_peg_1123 and 536231_5_peg_3052) or (536231_5_peg_3052 and 536231_5_peg_3505)

75. Lysophospholipase L1 (2-acylglycerophosphotidate, n-C16:1)
   1-(9Z-Hexadecenoyl)-Glycero-3-Phosphate + Water => Glycerol 3-phosphate + Proton + Hexadecenoate (n-C16:1)  (cytosol)
   Genes: 536231_5_peg_1792 or 536231_5_peg_381

76. Glycerol-3-phosphate acyltransferase (C18:0), EC 2.3.1.15
   Glycerol 3-phosphate + Octadecanoyl-ACP (n-C18:0ACP) => 1-octadecanoyl-sn-glycerol 3-phosphate + Acyl carrier protein  (cytosol)
   Genes: (536231_5_peg_1123 and 536231_5_peg_3052) or (536231_5_peg_3052 and 536231_5_peg_3505)

77. Lysophospholipase L1 (2-acylglycerophosphotidate, n-C18:0)
   1-octadecanoyl-sn-glycerol 3-phosphate + Water => Glycerol 3-phosphate + Proton + Octadecanoate (n-C18:0)  (cytosol)
   Genes: 536231_5_peg_1792 or 536231_5_peg_381

78. Glycerol-3-phosphate acyltransferase (C18:1), EC 2.3.1.15
   Glycerol 3-phosphate + Cis-octadec-11-enoyl-[acyl-carrier protein] (n-C18:1) => 1-octadec-11-enoyl-sn-glycerol 3-phosphate + Acyl carrier protein  (cytosol)
   Genes: (536231_5_peg_1123 and 536231_5_peg_3052) or (536231_5_peg_3052 and 536231_5_peg_3505)

79. Lysophospholipase L1 (2-acylglycerophosphotidate, n-C18:1)
   1-octadec-11-enoyl-sn-glycerol 3-phosphate + Water => Glycerol 3-phosphate + Proton + Octadecenoate (N-C18:1)  (cytosol)
   Genes: 536231_5_peg_1792 or 536231_5_peg_381

80. Glycerol-3-Phosphate Dehydrogenase (NAD), EC 1.1.1.8, 1.1.1.94
   Glycerol 3-phosphate + Nicotinamide adenine dinucleotide <=> Dihydroxyacetone phosphate + Proton + Nicotinamide adenine dinucleotide - reduced  (cytosol)
   Genes: 536231_5_peg_3503 and 536231_5_peg_3504

81. Phosphatidylglycerol synthase (n-C12:0), EC 2.7.8.5
   CDP-1,2-didodecanoylglycerol + Glycerol 3-phosphate => CMP + Proton + Phosphatidylglycerophosphate (didodecanoyl, n-C12:0)  (cytosol)
   Genes: 536231_5_peg_829

82. Phosphatidylglycerol phosphate phosphatase (n-C14:0), EC 3.1.3.27
   Water + Phosphatidylglycerophosphate (didodecanoyl, n-C12:0) => Phosphatidylglycerol (didodecanoyl, n-C12:0) + Hydrogenphosphate  (cytosol)
   Genes: 536231_5_peg_692

83. Phosphatidylglycerol synthase (n-C14:1)
   CDP-1,2-ditetradec-7-enoylglycerol + Glycerol 3-phosphate => CMP + Proton + Phosphatidylglycerophosphate (ditetradec-7-enoyl, n-C14:1)  (cytosol)
   Genes: 536231_5_peg_829

84. Phosphatidylglycerol phosphate phosphatase (n-C14:1)
   Water + Phosphatidylglycerophosphate (ditetradec-7-enoyl, n-C14:1) => Phosphatidylglycerol (ditetradec-7-enoyl, n-C14:1) + Hydrogenphosphate  (cytosol)
   Genes: 536231_5_peg_692

85. Phosphatidylglycerol synthase (n-C16:1), EC 2.7.8.5
   CDP-1,2-dihexadec-9-enoylglycerol + Glycerol 3-phosphate => CMP + Proton + Phosphatidylglycerophosphate (dihexadec-9-enoyl, n-C16:1)  (cytosol)
   Genes: 536231_5_peg_829

86. Phosphatidylglycerol phosphate phosphatase (n-C16:1), EC 3.1.3.27
   Water + Phosphatidylglycerophosphate (dihexadec-9-enoyl, n-C16:1) => Phosphatidylglycerol (dihexadec-9-enoyl, n-C16:1) + Hydrogenphosphate  (cytosol)
   Genes: 536231_5_peg_692

87. Phosphatidylglycerol synthase (n-C18:1), EC 2.7.8.5
   CDP-1,2-dioctadec-11-enoylglycerol + Glycerol 3-phosphate => CMP + Proton + Phosphatidylglycerophosphate (dioctadec-11-enoyl, n-C18:1)  (cytosol)
   Genes: 536231_5_peg_829

88. Phosphatidylglycerol phosphate phosphatase (n-C18:1), EC 3.1.3.27
   Water + Phosphatidylglycerophosphate (dioctadec-11-enoyl, n-C18:1) => Phosphatidylglycerol (dioctadec-11-enoyl, n-C18:1) + Hydrogenphosphate  (cytosol)
   Genes: 536231_5_peg_692

89. 1-octadec-7-enoyl-sn-glycerol 3-phosphate O-acyltransferase (n-C18:1), EC 2.3.1.51
   1-octadec-11-enoyl-sn-glycerol 3-phosphate + Cis-octadec-11-enoyl-[acyl-carrier protein] (n-C18:1) => Acyl carrier protein + 1,2-dioctadec-11-enoyl-sn-glycerol 3-phosphate  (cytosol)
   Genes: 536231_5_peg_1116 or 536231_5_peg_2895

90. CDP-diacylglycerol synthetase (n-C18:1), EC 2.7.7.41
   CTP + Proton + 1,2-dioctadec-11-enoyl-sn-glycerol 3-phosphate => CDP-1,2-dioctadec-11-enoylglycerol + Diphosphate  (cytosol)
   Genes: 536231_5_peg_3369

91. 1-octadecanoyl-sn-glycerol 3-phosphate O-acyltransferase (n-C18:0), EC 2.3.1.51
   1-octadecanoyl-sn-glycerol 3-phosphate + Octadecanoyl-ACP (n-C18:0ACP) => Acyl carrier protein + 1,2-dioctadecanoyl-sn-glycerol 3-phosphate  (cytosol)
   Genes: 536231_5_peg_1116 or 536231_5_peg_2895

92. 1-hexadec-7-enoyl-sn-glycerol 3-phosphate O-acyltransferase (n-C16:1), EC 2.3.1.51
   1-(9Z-Hexadecenoyl)-Glycero-3-Phosphate + Cis-hexadec-9-enoyl-[acyl-carrier protein] (n-C16:1) => Acyl carrier protein + 1,2-dihexadec-9-enoyl-sn-glycerol 3-phosphate  (cytosol)
   Genes: 536231_5_peg_1116 or 536231_5_peg_2895

93. CDP-diacylglycerol synthetase (n-C16:1), EC 2.7.7.41
   CTP + Proton + 1,2-dihexadec-9-enoyl-sn-glycerol 3-phosphate => CDP-1,2-dihexadec-9-enoylglycerol + Diphosphate  (cytosol)
   Genes: 536231_5_peg_3369

94. 1-hexadecanoyl-sn-glycerol 3-phosphate O-acyltransferase (n-C16:0), EC 2.3.1.51
   1-hexadecanoyl-sn-glycerol 3-phosphate + Palmitoyl-ACP (n-C16:0ACP) => Acyl carrier protein + Phosphatidate-Bile-Pc-Pool  (cytosol)
   Genes: 536231_5_peg_1116 or 536231_5_peg_2895

95. 1-tetradec-7-enoyl-sn-glycerol 3-phosphate O-acyltransferase (n-C14:1), EC 2.3.1.51
   1-Acylglycerol-3P-7-Tetrade + Myristelaidyl-ACP => Acyl carrier protein + 1,2-ditetradec-7-enoyl-sn-glycerol 3-phosphate  (cytosol)
   Genes: 536231_5_peg_1116 or 536231_5_peg_2895

96. CDP-diacylglycerol synthetase (n-C14:1), EC 2.7.7.41
   CTP + Proton + 1,2-ditetradec-7-enoyl-sn-glycerol 3-phosphate => CDP-1,2-ditetradec-7-enoylglycerol + Diphosphate  (cytosol)
   Genes: 536231_5_peg_3369

97. 1-tetradecanoyl-sn-glycerol 3-phosphate O-acyltransferase (n-C14:0), EC 2.3.1.51
   1-tetradecanoyl-sn-glycerol 3-phosphate + Myristoyl-ACP (n-C14:0ACP) => Acyl carrier protein + 1,2-ditetradecanoyl-sn-glycerol 3-phosphate  (cytosol)
   Genes: 536231_5_peg_1116 or 536231_5_peg_2895

98. 1-tetradecanoyl-sn-glycerol 3-phosphate O-acyltransferase (n-C12:0), EC 2.3.1.51
   1-Dodecanoyl-Glycero-3-Phosphate + Dodecanoyl-ACP (n-C12:0ACP) => Acyl carrier protein + 1,2-didodecanoyl-sn-glycerol 3-phosphate  (cytosol)
   Genes: 536231_5_peg_1116 or 536231_5_peg_2895

99. CDP-diacylglycerol synthetase (n-C12:0), EC 2.7.7.41
   CTP + Proton + 1,2-didodecanoyl-sn-glycerol 3-phosphate => CDP-1,2-didodecanoylglycerol + Diphosphate  (cytosol)
   Genes: 536231_5_peg_3369

100. Lysophospholipase L1 (2-acylglycerophosphoethanolamine, n-C14:0)
   1-Myristoylglycerophosphoethanolamine (C14:0 Pe) + Water => Sn-Glycero-3-phosphoethanolamine + Proton + Tetradecanoate (n-C14:0)  (cytosol)
   Genes: 536231_5_peg_1792 or 536231_5_peg_381

101. Lysophospholipase L1 (2-acylglycerophosphoethanolamine, n-C14:1)
   1-Acyl-sn-glycero-3-phosphoethanolamine (n-C14:1) + Water => Sn-Glycero-3-phosphoethanolamine + Proton + 9E-Tetradecenoic Acid (N-C14:1)  (cytosol)
   Genes: 536231_5_peg_1792 or 536231_5_peg_381

102. Lysophospholipase L1 (2-acylglycerophosphoethanolamine, n-C16:0)
   1-Hexadecanoyl-sn-glycero-3-phosphoethanolamine + Water => Sn-Glycero-3-phosphoethanolamine + Proton + Hexadecanoate (n-C16:0)  (cytosol)
   Genes: 536231_5_peg_1792 or 536231_5_peg_381

103. Lysophospholipase L1 (2-acylglycerophosphoethanolamine, n-C16:1)
   1-Hexadecenoylglycerophosphoethanolamine (C16:1 Pe, Delta 9) + Water => Sn-Glycero-3-phosphoethanolamine + Proton + Hexadecenoate (n-C16:1)  (cytosol)
   Genes: 536231_5_peg_1792 or 536231_5_peg_381

104. Lysophospholipase L1 (2-acylglycerophosphoethanolamine, n-C18:0)
   1-Ocatdecanoyl-sn-glycero-3-phosphoethanolamine + Water => Sn-Glycero-3-phosphoethanolamine + Proton + Octadecanoate (n-C18:0)  (cytosol)
   Genes: 536231_5_peg_1792 or 536231_5_peg_381

105. Lysophospholipase L1 (2-acylglycerophosphoethanolamine, n-C18:1)
   1-Oleoylglycerophosphoethanolamine (Delta 9) + Water => Sn-Glycero-3-phosphoethanolamine + Proton + Octadecenoate (N-C18:1)  (cytosol)
   Genes: 536231_5_peg_1792 or 536231_5_peg_381

106. Lysophospholipase L1 (2-acylglycerophosphoglycerol, n-C12:0)
   1-Acyl-sn-glycero-3-phosphoglycerol (n-C12:0) + Water => Laurate + Glycerophosphoglycerol + Proton  (cytosol)
   Genes: 536231_5_peg_1792 or 536231_5_peg_381

107. Glycerophosphodiester phosphodiesterase (Glycerophosphoglycerol), EC 3.1.4.46
   Glycerophosphoglycerol + Water => Glycerol + Glycerol 3-phosphate + Proton  (cytosol)
   Genes: 536231_5_peg_1793

108. Lysophospholipase L1 (2-acylglycerophosphoglycerol, n-C14:0)
   1-Acyl-sn-glycero-3-phosphoglycerol (n-C14:0) + Water => Glycerophosphoglycerol + Proton + Tetradecanoate (n-C14:0)  (cytosol)
   Genes: 536231_5_peg_1792 or 536231_5_peg_381

109. Lysophospholipase L1 (2-acylglycerophosphoglycerol, n-C14:1)
   1-Acyl-sn-glycero-3-phosphoglycerol (n-C14:1) + Water => Glycerophosphoglycerol + Proton + 9E-Tetradecenoic Acid (N-C14:1)  (cytosol)
   Genes: 536231_5_peg_1792 or 536231_5_peg_381

110. Lysophospholipase L1 (2-acylglycerophosphoglycerol, n-C16:0)
   1-Acyl-sn-glycero-3-phosphoglycerol (n-C16:0) + Water => Glycerophosphoglycerol + Proton + Hexadecanoate (n-C16:0)  (cytosol)
   Genes: 536231_5_peg_1792 or 536231_5_peg_381

111. Lysophospholipase L1 (2-acylglycerophosphoglycerol, n-C16:1)
   1-Acyl-sn-glycero-3-phosphoglycerol (n-C16:1) + Water => Glycerophosphoglycerol + Proton + Hexadecenoate (n-C16:1)  (cytosol)
   Genes: 536231_5_peg_1792 or 536231_5_peg_381

112. Lysophospholipase L1 (2-acylglycerophosphoglycerol, n-C18:0)
   1-Acyl-sn-glycero-3-phosphoglycerol (n-C18:0) + Water => Glycerophosphoglycerol + Proton + Octadecanoate (n-C18:0)  (cytosol)
   Genes: 536231_5_peg_1792 or 536231_5_peg_381

113. Lysophospholipase L1 (2-acylglycerophosphoglycerol, n-C18:1)
   1-Acyl-sn-glycero-3-phosphoglycerol (n-C18:1) + Water => Glycerophosphoglycerol + Proton + Octadecenoate (N-C18:1)  (cytosol)
   Genes: 536231_5_peg_1792 or 536231_5_peg_381

114. Lysophospholipase L2 (2-acylglycerophosphotidate, n-C12:0), EC 3.1.1.5
   Water + 2-dodecanoyl-sn-glycerol 3-phosphate => Proton + Laurate + Glycerol 3-phosphate  (cytosol)
   Genes: 536231_5_peg_1792 or 536231_5_peg_381

115. Lysophospholipase L2 (2-acylglycerophosphotidate, n-C14:0), EC 3.1.1.5
   Water + 2-tetradecanoyl-sn-glycerol 3-phosphate => Proton + Tetradecanoate (n-C14:0) + Glycerol 3-phosphate  (cytosol)
   Genes: 536231_5_peg_1792 or 536231_5_peg_381

116. Lysophospholipase L2 (2-acylglycerophosphotidate, n-C14:1), EC 3.1.1.5
   Water + 2-tetradec-7-enoyl-sn-glycerol 3-phosphate => Proton + Glycerol 3-phosphate + 7Z-tetradecenoic acid  (cytosol)
   Genes: 536231_5_peg_1792 or 536231_5_peg_381

117. Lysophospholipase L2 (2-acylglycerophosphotidate, n-C16:0), EC 3.1.1.5
   Water + 2-hexadecanoyl-sn-glycerol 3-phosphate => Proton + Hexadecanoate (n-C16:0) + Glycerol 3-phosphate  (cytosol)
   Genes: 536231_5_peg_1792 or 536231_5_peg_381

118. Lysophospholipase L2 (2-acylglycerophosphotidate, n-C16:1)
   Water + 2-hexadec-9-enoyl-sn-glycerol 3-phosphate => Proton + Glycerol 3-phosphate + Hexadecenoate (n-C16:1)  (cytosol)
   Genes: 536231_5_peg_1792 or 536231_5_peg_381

119. Lysophospholipase L2 (2-acylglycerophosphotidate, n-C18:0), EC 3.1.1.5
   Water + 2-octadecanoyl-sn-glycerol 3-phosphate => Proton + Octadecanoate (n-C18:0) + Glycerol 3-phosphate  (cytosol)
   Genes: 536231_5_peg_1792 or 536231_5_peg_381

120. Lysophospholipase L2 (2-acylglycerophosphotidate, n-C18:1)
   2-octadec-11-enoyl-sn-glycerol 3-phosphate + Water => Glycerol 3-phosphate + 2 Proton + Octadecenoate (N-C18:1)  (cytosol)
   Genes: 536231_5_peg_1792 or 536231_5_peg_381

121. Lysophospholipase L2 (2-acylglycerophosphoethanolamine, n-C12:0)
   2-Acyl-sn-glycero-3-phosphoethanolamine (n-C12:0) + Water => Laurate + Sn-Glycero-3-phosphoethanolamine + Proton  (cytosol)
   Genes: 536231_5_peg_1792 or 536231_5_peg_381

122. Lysophospholipase L2 (2-acylglycerophosphoethanolamine, n-C14:0)
   2-Acyl-sn-glycero-3-phosphoethanolamine (n-C14:0) + Water => Sn-Glycero-3-phosphoethanolamine + Proton + Tetradecanoate (n-C14:0)  (cytosol)
   Genes: 536231_5_peg_1792 or 536231_5_peg_381

123. Lysophospholipase L2 (2-acylglycerophosphoethanolamine, n-C14:1)
   2-Acyl-sn-glycero-3-phosphoethanolamine (n-C14:1) + Water => Sn-Glycero-3-phosphoethanolamine + Proton + 9E-Tetradecenoic Acid (N-C14:1)  (cytosol)
   Genes: 536231_5_peg_1792 or 536231_5_peg_381

124. Lysophospholipase L2 (2-acylglycerophosphoethanolamine, n-C16:0), EC 3.1.1.5
   2-Acyl-sn-glycero-3-phosphoethanolamine (n-C16:0) + Water => Sn-Glycero-3-phosphoethanolamine + Proton + Hexadecanoate (n-C16:0)  (cytosol)
   Genes: 536231_5_peg_1792 or 536231_5_peg_381

125. Lysophospholipase L2 (2-acylglycerophosphoethanolamine, n-C16:1)
   2-Acyl-sn-glycero-3-phosphoethanolamine (n-C16:1) + Water => Sn-Glycero-3-phosphoethanolamine + Proton + Hexadecenoate (n-C16:1)  (cytosol)
   Genes: 536231_5_peg_1792 or 536231_5_peg_381

126. Lysophospholipase L2 (2-acylglycerophosphoethanolamine, n-C18:0), EC 3.1.1.5
   2-Acyl-sn-glycero-3-phosphoethanolamine (n-C18:0) + Water => Sn-Glycero-3-phosphoethanolamine + Proton + Octadecanoate (n-C18:0)  (cytosol)
   Genes: 536231_5_peg_1792 or 536231_5_peg_381

127. Lysophospholipase L2 (2-acylglycerophosphoethanolamine, n-C18:1)
   2-Acyl-sn-glycero-3-phosphoethanolamine (n-C18:1) + Water => Sn-Glycero-3-phosphoethanolamine + Proton + Octadecenoate (N-C18:1)  (cytosol)
   Genes: 536231_5_peg_1792 or 536231_5_peg_381

128. Lysophospholipase L2 (2-acylglycerophosphoglycerol, n-C12:0)
   2-Acyl-sn-glycero-3-phosphoglycerol (n-C12:0) + Water => Laurate + Glycerophosphoglycerol + Proton  (cytosol)
   Genes: 536231_5_peg_1792 or 536231_5_peg_381

129. Lysophospholipase L2 (2-acylglycerophosphoglycerol, n-C14:0)
   2-Acyl-sn-glycero-3-phosphoglycerol (n-C14:0) + Water => Glycerophosphoglycerol + Proton + Tetradecanoate (n-C14:0)  (cytosol)
   Genes: 536231_5_peg_1792 or 536231_5_peg_381

130. Lysophospholipase L2 (2-acylglycerophosphoglycerol, n-C14:1)
   2-Acyl-sn-glycero-3-phosphoglycerol (n-C14:1) + Water => Glycerophosphoglycerol + Proton + 9E-Tetradecenoic Acid (N-C14:1)  (cytosol)
   Genes: 536231_5_peg_1792 or 536231_5_peg_381

131. Lysophospholipase L2 (2-acylglycerophosphoglycerol, n-C16:0)
   2-Acyl-sn-glycero-3-phosphoglycerol (n-C16:0) + Water => Glycerophosphoglycerol + Proton + Hexadecanoate (n-C16:0)  (cytosol)
   Genes: 536231_5_peg_1792 or 536231_5_peg_381

132. Lysophospholipase L2 (2-acylglycerophosphoglycerol, n-C16:1)
   2-Acyl-sn-glycero-3-phosphoglycerol (n-C16:1) + Water => Glycerophosphoglycerol + Proton + Hexadecenoate (n-C16:1)  (cytosol)
   Genes: 536231_5_peg_1792 or 536231_5_peg_381

133. Lysophospholipase L2 (2-acylglycerophosphoglycerol, n-C18:0)
   2-Acyl-sn-glycero-3-phosphoglycerol (n-C18:0) + Water => Glycerophosphoglycerol + Proton + Octadecanoate (n-C18:0)  (cytosol)
   Genes: 536231_5_peg_1792 or 536231_5_peg_381

134. Lysophospholipase L2 (2-acylglycerophosphoglycerol, n-C18:1)
   2-Acyl-sn-glycero-3-phosphoglycerol (n-C18:1) + Water => Glycerophosphoglycerol + Proton + Octadecenoate (N-C18:1)  (cytosol)
   Genes: 536231_5_peg_1792 or 536231_5_peg_381

135. Glycerophosphodiester Phosphodiesterase (Glycerophosphocholine), EC 3.1.4.2, 3.1.4.46
   Sn-Glycero-3-phosphocholine + Water => Choline + Glycerol 3-phosphate + Proton  (cytosol)
   Genes: 536231_5_peg_1793

136. Anteisoheptadecanoyl-UDP-glucosyltransferase (monoglucosyl)
   1,2-Dianteisoheptadecanoyl-sn-glycerol + UDPglucose <=> Proton + Monoglucosyl-1,2 dianteisoheptadecanoylglycerol + UDP  (cytosol)
   Genes: 536231_5_peg_1124

137. Anteisoheptadecanoyl-UDP-glucosyltransferase (diglucosyl)
   Monoglucosyl-1,2 dianteisoheptadecanoylglycerol + UDPglucose <=> Diglucosyl-1,2 dianteisoheptadecanoylglycerol + Proton + UDP  (cytosol)
   Genes: 536231_5_peg_1124

138. Anteisopentadecanoyl-UDP-glucosyltransferase (monoglucosyl)
   1,2-Dianteisopentadecanoyl-sn-glycerol + UDPglucose <=> Proton + Monoglucosyl-1,2 dianteisopentadecanoylglycerol + UDP  (cytosol)
   Genes: 536231_5_peg_1124

139. Anteisopentadecanoyl-UDP-glucosyltransferase (diglucosyl)
   Monoglucosyl-1,2 dianteisopentadecanoylglycerol + UDPglucose <=> Diglucosyl-1,2 dianteisopentadecanoylglycerol + Proton + UDP  (cytosol)
   Genes: 536231_5_peg_1124

Genes: 536231_5_peg_155, 536231_5_peg_1792, 536231_5_peg_381, 536231_5_peg_1116, 536231_5_peg_2895, 536231_5_peg_2638, 536231_5_peg_2719, 536231_5_peg_2976, 536231_5_peg_2984, 536231_5_peg_3369, 536231_5_peg_1123, 536231_5_peg_3052, 536231_5_peg_3505, 536231_5_peg_3503, 536231_5_peg_3504, 536231_5_peg_692, 536231_5_peg_829, 536231_5_peg_1793, 536231_5_peg_1124

Subsystem: Glycerophospholipid metabolism